One subsystem of Klebsiella_pneumoniae_subsp._pneumoniae_HS11286_Metacyc (JunGeng/Microbiota-D3), a genome-scale metabolic model of Klebsiella pneumoniae subsp. pneumoniae HS11286: 4 reactions and 4 genes.

1. undecaprenyl-phosphate N-acetylglucosaminyl 1-phosphate transferase;UDP-N-acetylglucosaminemdashundecaprenyl-phosphate N-acetylglucosaminephosphotransferase, EC 2.7.8.33
   di-trans,octa-cis-undecaprenyl phosphate + UDP-N-acetyl-alpha-D-glucosamine => N-acetyl-alpha-D-glucosaminyldiphospho-ditrans,octacis-undecaprenol + UMP  (system)
   Genes: KPHS_01310

2. UDP-N-acetyl-D-mannosaminuronic acid transferase, EC 2.4.1.180
   N-acetyl-alpha-D-glucosaminyldiphospho-ditrans,octacis-undecaprenol + UDP-N-acetyl-alpha-D-mannosaminuronate => N-acetyl-beta-D-mannosaminuronyl-(1rarr4)-N-acetyl-alpha-D-glucosaminyl-diphospho-ditrans,octacis-undecaprenol + H+ + UDP  (system)
   Genes: KPHS_01420

3. 4-acetamido-4,6-dideoxy-D-galactose transferase, EC 2.4.1.325
   N-acetyl-beta-D-mannosaminuronyl-(1rarr4)-N-acetyl-alpha-D-glucosaminyl-diphospho-ditrans,octacis-undecaprenol + dTDP-4-acetamido-4,6-dideoxy-alpha-D-galactose => (enterobacterial common antigen)-undecaprenyl diphosphate + H+ + dTDP  (system)
   Genes: KPHS_01400

4. lipid III flippase
   =>
   Genes: KPHS_01390

Genes: KPHS_01310, KPHS_01400, KPHS_01390, KPHS_01420

Subsystem: enterobacterial common antigen biosynthesis